One subsystem of L_lactis_3A (DriesClose/Validation-PaRMMoSaHN), a genome-scale metabolic model of an organism or community that the file does not name: 7 reactions and 2 genes.

1. 4-Hydroxycinnamyl aldehyde:NADP+ oxidoreductase (CoA-hydroxycinnamoylating), EC 1.2.1.44
   H+ + NADPH + 4-Coumaroyl-CoA ⇌ NADP + CoA + p-Coumaraldehyde  (cytosol)
   Genes: EABAIN_07845

2. Caffeic aldehyde:NADP+ oxidoreductase (CoA-caffeoylating), EC 1.2.1.44
   NADP + CoA + Caffeyl aldehyde ⇌ H+ + NADPH + Caffeoyl-CoA  (cytosol)
   Genes: EABAIN_07845

3. sinapoyl aldehyde:NADP+ oxidoreductase (CoA-sinapoylating), EC 1.2.1.44
   H+ + NADPH + Sinapoyl-CoA ⇌ NADP + CoA + Sinapaldehyde  (cytosol)
   Genes: EABAIN_07845

4. cinnamaldehyde:NADP+ oxidoreductase (CoA-cinnamoylating), EC 1.2.1.44
   NADP + CoA + Cinnamaldehyde ⇌ H+ + NADPH + Cinnamoyl-CoA  (cytosol)
   Genes: EABAIN_07845

5. coniferyl alcohol:NADP+ oxidoreductase, EC 1.1.1.195
   NADP + Coniferol ⇌ H+ + NADPH + Ferulaldehyde  (cytosol)
   Genes: EABAIN_11850

6. Coniferyl aldehyde:NADP+ oxidoreductase (CoA-feruloylating), EC 1.2.1.44
   NADP + CoA + Ferulaldehyde ⇌ H+ + NADPH + Feruloyl-CoA  (cytosol)
   Genes: EABAIN_07845

7. cinnamaldehyde:NADP+ oxidoreductase (CoA-cinnamoylating), EC 1.2.1.44
   NADPH + 5-Hydroxyferuloyl-CoA ⇌ NADP + CoA + 5-Hydroxyconiferaldehyde  (cytosol)
   Genes: EABAIN_07845

Genes: EABAIN_07845, EABAIN_11850

Subsystem: capsiconiate biosynthesis